One subsystem of Generated from BioCyc Pathway/Genome Database (eriwitt/HelpColForPTools), a genome-scale metabolic model of an organism or community that the file does not name: 7 reactions and 4 genes.

1. 1TRANSKETO-RXN-D-SEDOHEPTULOSE-7-P/GAP//CPD-15895/XYLULOSE-5-PHOSPHATE.56., EC 2.2.1.1
   D-sedoheptulose 7-phosphate + D-glyceraldehyde 3-phosphate ⇌ aldehydo-D-ribose 5-phosphate + D-xylulose 5-phosphate  (CCO-CYTOSOL)
   Genes: (Swol_0243) or (Swol_0244)

2. RIB5PISOM-RXN-CPD-15895//RIBULOSE-5P.23., EC 5.3.1.6
   aldehydo-D-ribose 5-phosphate ⇌ D-ribulose 5-phosphate  (CCO-CYTOSOL)

3. D-Ribose-5-phosphate ketol-isomerase, EC 5.3.1.6
   D-ribose 5-phosphate ⇌ D-ribulose 5-phosphate  (CCO-CYTOSOL)

4. D-Ribulose-5-phosphate 3-epimerase, EC 5.1.3.1
   D-ribulose 5-phosphate ⇌ D-xylulose 5-phosphate  (CCO-CYTOSOL)
   Genes: Swol_1223

5. 1TRANSKETO-RXN, EC 2.2.1.1
   D-sedoheptulose 7-phosphate + D-glyceraldehyde 3-phosphate ⇌ D-ribose 5-phosphate + D-xylulose 5-phosphate  (CCO-CYTOSOL)
   Genes: (Swol_0243) or (Swol_0244)

6. Sedoheptulose-7-phosphate:D-glyceraldehyde-3-phosphate, EC 2.2.1.2
   D-sedoheptulose 7-phosphate + D-glyceraldehyde 3-phosphate ⇌ beta-D-fructofuranose 6-phosphate + D-erythrose 4-phosphate  (CCO-CYTOSOL)
   Genes: Swol_2410

7. 2TRANSKETO-RXN, EC 2.2.1.1
   beta-D-fructofuranose 6-phosphate + D-glyceraldehyde 3-phosphate → D-erythrose 4-phosphate + D-xylulose 5-phosphate  (CCO-CYTOSOL)
   Genes: (Swol_0243) or (Swol_0244)

Genes: Swol_0243, Swol_0244, Swol_1223, Swol_2410

Subsystem: pentose phosphate pathway (non-oxidative branch)